GCA_000026225.1 (dienerlab/2026_strain_course): reductive TCA cycle II
Organism: an organism or community that the file does not name
22 reactions and 29 genes.

1. (S)-malate:NAD+ oxidoreductase (rxn00248_c0), EC 1.1.1.37
   NAD + L-Malate <=> H+ + NADH + Oxaloacetate  (cytosol)
   Genes: CU928158_2_3056

2. (3S)-citryl-CoA oxaloacetate-lyase (acetyl-CoA-forming) (rxn00259_c0), EC 4.1.3.34
   (3S)-Citryl-CoA <=> H+ + Acetyl-CoA + Oxaloacetate  (cytosol)
   Genes: CU928158_2_31 and CU928158_2_32

3. pyruvate ferredoxin oxidoreductase (rxn05938_c0), EC 1.2.7.1
   H+ + CO2 + Acetyl-CoA + 2 Reducedferredoxin <=> Pyruvate + CoA + 2 Oxidizedferredoxin  (cytosol)

4. (S)-malate hydro-lyase (fumarate-forming) (rxn00799_c0), EC 4.2.1.2
   L-Malate <=> H2O + Fumarate  (cytosol)
   Genes: CU928158_2_1335 or CU928158_2_1336 or CU928158_2_2264 or CU928158_2_2718 or CU928158_2_3949 or CU928158_2_3963

5. fumarate reductase (rxn08527_c0), EC 1.3.5.1
   Fumarate + Menaquinol 8 => Succinate + Menaquinone 8  (cytosol)
   Genes: (CU928158_2_2271 or CU928158_2_3978 or CU928158_2_3979 or CU928158_2_455) and CU928158_2_3976 and CU928158_2_3977

6. Succinate:CoA ligase (ADP-forming) (rxn00285_c0), EC 6.2.1.5
   ATP + CoA + Succinate <=> Phosphate + ADP + Succinyl-CoA  (cytosol)
   Genes: (CU928158_2_1540 or CU928158_2_2267 or CU928158_2_3924) and (CU928158_2_1541 or CU928158_2_2266 or CU928158_2_3925)

7. fumarate reductase complex (i.e. FRD, involved in anaerobic respiration, repressed in aerobic respiration) (rxn09272_c0), EC 1.3.5.1
   Succinate + Ubiquinone-8 => Fumarate + Ubiquinol-8  (cytosol)
   Genes: (CU928158_2_2271 or CU928158_2_3978 or CU928158_2_3979 or CU928158_2_455) and CU928158_2_3976 and CU928158_2_3977

8. fumarate reductase (rxn08528_c0), EC 1.3.5.1
   Fumarate + 2-Demethylmenaquinol 8 => Succinate + 2-Demethylmenaquinone 8  (cytosol)
   Genes: (CU928158_2_2271 or CU928158_2_3978 or CU928158_2_3979 or CU928158_2_455) and CU928158_2_3976 and CU928158_2_3977

9. Succinic dehydrogenase (rxn09417_c0), EC 1.3.5.1
   Succinate + Ubiquinone-6 => Fumarate + Ubiquinol-6  (cytosol)
   Genes: (CU928158_2_2271 or CU928158_2_3978 or CU928158_2_3979 or CU928158_2_455) and CU928158_2_3976 and CU928158_2_3977

10. fumarate reductase (rxn10619_c0), EC 1.3.5.1
   Fumarate + Menaquinol6 => Succinate + Menaquinone6  (cytosol)
   Genes: (CU928158_2_2271 or CU928158_2_3978 or CU928158_2_3979 or CU928158_2_455) and CU928158_2_3976 and CU928158_2_3977

11. succinate dehydrogenase (menaquinol 7:0 proton) (rxn13706_c0), EC 1.3.5.1
   Fumarate [cytosol] + mql7 [extracellular space] <=> Succinate [cytosol] + Menaquinone 7 [extracellular space]
   Genes: (CU928158_2_2271 or CU928158_2_3978 or CU928158_2_3979 or CU928158_2_455) and CU928158_2_3976 and CU928158_2_3977

12. succinate dehydrogenase (methylmenaquinol 7: 0proton) (rxn13707_c0), EC 1.3.5.1
   Fumarate [cytosol] + methymenaquinol 7 [extracellular space] => Succinate [cytosol] + methylmenaquinone 7 [extracellular space]
   Genes: (CU928158_2_2271 or CU928158_2_3978 or CU928158_2_3979 or CU928158_2_455) and CU928158_2_3976 and CU928158_2_3977

13. citrate hydroxymutase (rxn00973_c0), EC 4.2.1.3
   Citrate <=> Isocitrate  (cytosol)
   Genes: CU928158_2_133 or CU928158_2_1583 or CU928158_2_2526 or CU928158_2_3478 or CU928158_2_3480 or CU928158_2_3482

14. isocitrate hydro-lyase (cis-aconitate-forming) (rxn01388_c0), EC 4.2.1.3
   Isocitrate <=> H2O + cis-Aconitate  (cytosol)
   Genes: CU928158_2_133 or CU928158_2_1583 or CU928158_2_2526 or CU928158_2_3478 or CU928158_2_3480 or CU928158_2_3482

15. citrate hydro-lyase (cis-aconitate-forming) (rxn00974_c0), EC 4.2.1.3
   Citrate <=> H2O + cis-Aconitate  (cytosol)
   Genes: CU928158_2_133 or CU928158_2_1583 or CU928158_2_2526 or CU928158_2_3478 or CU928158_2_3480 or CU928158_2_3482

16. isocitrate hydro-lyase (cis-aconitate-forming) (rxn15280_c0), EC 4.2.1.3
   D-threo-Isocitric acid <=> H2O + cis-Aconitate  (cytosol)
   Genes: CU928158_2_133 or CU928158_2_1583 or CU928158_2_2526 or CU928158_2_3478 or CU928158_2_3480 or CU928158_2_3482

17. isocitrate hydro-lyase (cis-aconitate-forming) (rxn15281_c0), EC 4.2.1.3
   D-erythro-Isocitric acid <=> H2O + cis-Aconitate  (cytosol)
   Genes: CU928158_2_133 or CU928158_2_1583 or CU928158_2_2526 or CU928158_2_3478 or CU928158_2_3480 or CU928158_2_3482

18. Itaconate:CoA ligase (ADP-forming) (rxn01731_c0), EC 6.2.1.5
   H+ + ATP + CoA + Itaconate <=> Phosphate + ADP + Itaconyl-CoA  (cytosol)
   Genes: (CU928158_2_1540 or CU928158_2_2267 or CU928158_2_3924) and (CU928158_2_1541 or CU928158_2_2266 or CU928158_2_3925)

19. 3-(3,5-Diiodo-4-hydroxyphenyl)lactate:NAD+ oxidoreductase (rxn02459_c0), EC 1.1.1.37
   NAD + 3-(3,5-Diiodo-4-hydroxyphenyl)lactate <=> H+ + NADH + 3,5-Diiodo-4-hydroxyphenylpyruvate  (cytosol)
   Genes: CU928158_2_3056

20. rxn11735 (rxn11735_c0), EC 6.4.1.7
   ATP + 2-Oxoglutarate + H2CO3 => Phosphate + H+ + ADP + Oxalosuccinate  (cytosol)
   Genes: CU928158_2_26 and CU928158_2_3076

21. citrate hydroxymutase (rxn15171_c0), EC 4.2.1.3
   Citrate <=> D-threo-Isocitric acid  (cytosol)
   Genes: CU928158_2_133 or CU928158_2_1583 or CU928158_2_2526 or CU928158_2_3478 or CU928158_2_3480 or CU928158_2_3482

22. citrate hydroxymutase (rxn15172_c0), EC 4.2.1.3
   Citrate <=> D-erythro-Isocitric acid  (cytosol)
   Genes: CU928158_2_133 or CU928158_2_1583 or CU928158_2_2526 or CU928158_2_3478 or CU928158_2_3480 or CU928158_2_3482